# Fatty Acid Biosynthesis (SMP0430464)

Organism: Paenibacillus lactis 154
Category: Metabolite Pathway / Metabolic
Propagated by homology from SMP0000919

## Summary
The fatty acid biosynthesis starts from acetyl-CoA reacting either with a holo-[acp] through a 3-oxoacyl-[acp] synthase 3 resulting in an acetyl-[acp] or react with hydrogen carbonate through an ATP driven acetyl-CoA carboxylase resulting in a malonyl-CoA. Malonyl-CoA reacts with a holo-acp] through a malonyl-CoA-ACP transacylase resulting in a malonyl-[acp]. This compound can react with a KASI protein resulting in an acetyl-[acp]. A malonyl-[acp] can also react with an acetyl-[acp] through KASI and KASII or with acetyl-CoA through a beta-ketoacyl-ACP synthase to produce an acetoacetyl-[acp]. An acetoacetyl-[acp] is also known as a 3-oxoacyl-[acp]. A 3-oxoacyl-[acp] is reduced through a NDPH mediated 3-oxoacyl-[acp] reductase resulting in a (3R)-3-hydroxyacyl-[acp] (R3 hydroxydecanoyl-[acp]) which can either join the fatty acid metabolism, be dehydrated by an 3R-hydroxymyristoyl-[acp] dehydratase to produce a trans-2-enoyl-[acp] or be dehydrated by a hydroxydecanoyl-[acp] to produce a trans-delta2 decenoyl-[acp]. Trans-2-enoyl-[acp] is reduced by a NADH driven enoyl-[acp] reductase resulting in a 2,3,4-saturated fatty acyl-[acp]. This product then reacts with malonyl-[acp] through KASI and KASII resulting in a holo-acyl carrier protein and a 3- oxoacyl-[acp]. Trans-delta2 decenoyl-[acp] reacts with a 3-hydroxydecanoyl-[acp] dehydrase producing a cis-delta 3-decenoyl-ACP. This product then reacts with KASI to produce a 3-oxo-cis-delta5-dodecenoyl-[acp], which in turn is reduced by a NADPH driven 3-oxoacyl-[acp] resulting in a 3R-hydroxy cis delta5-dodecenoyl-acp. This product is dehydrated by a (3R)-hydroxymyristoyl-[acp] dehydratase resulting in a trans-delta 3- cis-delta 5-dodecenoyl-[acp] which in turn is reduced by a NADH driven enoyl-[acp] reductase resulting in a cis-delta5-dodecenoyl-acp which becomes a metabolite of fatty acid metabolism